One subsystem of Saha2011- Genome-scale metabolic network of Zea mays (iRS1563) (LucianaMartins26/DielModels), a genome-scale metabolic model of Zea mays: 12 reactions and 31 genes.
The model file names no subsystems; reactions are grouped by the subsystem or pathway that their identifiers have in BiGG, VMH, KEGG or MetaCyc, so a group may be only a fragment of its pathway.

reaction | equation | compartment | EC | gene rule | PMID
gamma-Amino-gamma-cyanobutanoate aminohydrolase | 2 H2O Day + gamma-Amino-gamma-cyanobutanoate Day → NH3 Day + DL-Glutamate Day | cytoplasm Day | - | LOC100274265 [GRMZM2G181505] | -
3-Cyano-L-alanine aminohydrolase | 2 H2O Day + 3-Cyano-L-alanine Day ⇌ NH3 Day + L-Aspartate Day | cytoplasm Day | - | LOC100501810 [GRMZM2G062151] or AC209987.4_FG002 [AC209987_DOT_4_FG002] or LOC103635008 [GRMZM2G075161] or LOC100194166 [GRMZM2G159353] or LOC100194166 [GRMZM2G159353] or LOC103636404 [GRMZM2G470442] or LOC103635008 [GRMZM2G075161] or LOC100384722 [GRMZM2G143235] or LOC100194166 [GRMZM2G159353] or LOC100194166 [GRMZM2G159353] or LOC100194166 [GRMZM2G159353] or LOC100194166 [GRMZM2G159353] or LOC100194166 [GRMZM2G159353] or LOC100194166 [GRMZM2G159353] or LOC100194166 [GRMZM2G159353] or LOC100194166 [GRMZM2G159353] or LOC100194166 [GRMZM2G159353] or LOC100194166 [GRMZM2G159353] or LOC100194166 [GRMZM2G159353] or LOC100194166 [GRMZM2G159353] or LOC100194166 [GRMZM2G159353] or LOC100194166 [GRMZM2G159353] or LOC100194166 [GRMZM2G159353] or LOC100193331 [GRMZM2G103773] or LOC100194166 [GRMZM2G159353] or LOC100281654 [GRMZM2G140915] or LOC100194166 [GRMZM2G159353] or LOC100194166 [GRMZM2G159353] or LOC100194166 [GRMZM2G159353] or GRMZM2G058925 or LOC100280087 [GRMZM2G015542] or LOC103635008 [GRMZM2G075161] or LOC103638801 [GRMZM2G013956] or LOC103638801 [GRMZM2G013956] or LOC103632819 [GRMZM2G431288] or GRMZM2G013357 or GRMZM2G013357 or GRMZM2G013357 or GRMZM2G013357 or GRMZM2G013357 or GRMZM2G013357 or GRMZM2G013357 or GRMZM2G013357 or GRMZM2G013357 or LOC100193602 [GRMZM2G057086] or LOC100193602 [GRMZM2G057086] or LOC100272666 [GRMZM2G012391] or LOC100126887 [GRMZM2G167986] or LOC100501739 [GRMZM2G013082] or LOC103635008 [GRMZM2G075161] or LOC103635008 [GRMZM2G075161] or LOC100194166 [GRMZM2G159353] or LOC100194166 [GRMZM2G159353] or LOC100194166 [GRMZM2G159353] or LOC100194166 [GRMZM2G159353] or GRMZM2G013357 or LOC100193331 [GRMZM2G103773] or LOC103635008 [GRMZM2G075161] or LOC100273063 [GRMZM2G070109] or GRMZM2G013357 or LOC100194166 [GRMZM2G159353] or LOC100273463 [GRMZM2G350020] or AC205536.3_FG003 [AC205536_DOT_3_FG003] or LOC100191305 [GRMZM2G004161] or LOC103646156 [GRMZM2G078373] or AC210173.4_FG005 [AC210173_DOT_4_FG005] or LOC100384722 [GRMZM2G143235] or LOC100193331 [GRMZM2G103773] or GRMZM2G012966 | -
gamma-Glutamyl-beta-aminopropiononitrile amidohydrolase | DL-Glutamate Day + 3-Cyano-L-alanine Day → H2O Day + CO2 Day + gamma-Glutamyl-beta-aminopropiononitrile Day | cytoplasm Day | - | - | -
Cysteine hydrogen-sulfide-lyase (adding HCN) | Cyanide Day + Cysteine Day ⇌ H+ Day + Hydrogen sulfide Day + 3-Cyano-L-alanine Day | cytoplasm Day | - | LOC103648849 [GRMZM2G400655] and GRMZM2G076398 and GRMZM2G452669 and LOC100191764 [GRMZM2G053554] | -
(5-Glutamyl)-peptide:amino-acid 5-glutamyltransferase | L-Glutamate Day + 2 H+ Day + 3-Cyano-L-alanine Day → H2O Day + gamma-Glutamyl-beta-cyanoalanine Day | cytoplasm Day | - | - | -
alpha-Aminopropiononitrile aminohydrolase | 2 H2O Day + alpha-Aminopropiononitrile Day → NH3 Day + Alanine Day | cytoplasm Day | - | AC155376.2_FG [AC155376_DOT_2_FG] and GRMZM2G476898 | -
gamma-Amino-gamma-cyanobutanoate aminohydrolase | gamma-Amino-gamma-cyanobutanoate Night + 2 H2O Night → NH3 Night + DL-Glutamate Night | cytoplasm Night | - | - | -
3-Cyano-L-alanine aminohydrolase | 3-Cyano-L-alanine Night + 2 H2O Night ⇌ NH3 Night + L-Aspartate Night | cytoplasm Night | - | - | -
gamma-Glutamyl-beta-aminopropiononitrile amidohydrolase | DL-Glutamate Night + 3-Cyano-L-alanine Night → gamma-Glutamyl-beta-aminopropiononitrile Night + H2O Night + CO2 Night | cytoplasm Night | - | - | -
Cysteine hydrogen-sulfide-lyase (adding HCN) | Cysteine Night + Cyanide Night ⇌ H+ Night + Hydrogen sulfide Night + 3-Cyano-L-alanine Night | cytoplasm Night | - | - | -
(5-Glutamyl)-peptide:amino-acid 5-glutamyltransferase | L-Glutamate Night + 2 H+ Night + 3-Cyano-L-alanine Night → gamma-Glutamyl-beta-cyanoalanine Night + H2O Night | cytoplasm Night | - | - | -
alpha-Aminopropiononitrile aminohydrolase | alpha-Aminopropiononitrile Night + 2 H2O Night → Alanine Night + NH3 Night | cytoplasm Night | - | - | -

Subsystem: Cyanoamino acid metabolism